355277.4.JB197 (O2U/Lepto-Gluc-Metab), a genome-scale metabolic model of an organism or community that the file does not name: subsystems with one or two reactions
The model file names no subsystems; reactions are grouped by the subsystem or pathway that their identifiers have in BiGG, VMH, KEGG or MetaCyc, so a group may be only a fragment of its pathway.
Gene identifiers with a prefix, such as lbj:LBJ_1009, appear to be sequence matches in KEGG and can belong to other species.

N-Glycan biosynthesis
- H+ + GDP-mannose + Dolichyl phosphate ⇌ Dolichyl phosphate D-mannose + GDP in the cytosol. GDPmannose:dolichyl-phosphate O-beta-D-mannosyltransferase (EC 2.4.1.83), encoded by lbj:LBJ_1009 or lbj:LBJ_0628 or mag:amb1082 or dov:DSCO28_00810 or wba:UR17_C0001G0521 or mjh:JH146_0051.

Biosynthesis of unsaturated fatty acids
- 3-Oxostearoyl-CoA + NADPH + H+ ⇌ 3-Hydroxystearoyl-CoA + NADP in the cytosol. rxn07573 (EC 1.1.1.-), encoded by spoa:EQM13_17665 or lbj:LBJ_2113 or lst:LSS_07604 or dwd:DSCW_59070 or phc:BBI08_16515 or lbj:LBJ_0451 or lil:LB_121 or gsb:GSUB_07665 or shv:AAT16_01780 or ock:EXM22_00360 or lbj:LBJ_3009 or lwl:FHG68_20070 or lbj:LBJ_1300.

Naphthalene degradation
- (2-Naphthyl)methanol + NAD ⇌ 2-Naphthaldehyde + NADH + H+ in the cytosol. Alcohol:Nad+ Oxidoreductase (EC 1.1.1.1), encoded by lil:LA_0325 or caby:Cabys_569 or lbj:LBJ_2359 or ape:APE_1245.1 or amo:Anamo_1314 or npu:Npun_F2137 or bxe:Bxe_C1266.
- 1-Naphthalenemethanol + NAD ⇌ 1-Naphthaldehyde + NADH + H+ in the cytosol. 1-Hydroxymethylnaphthalene:Nad+ Oxidoreductase (EC 1.1.1.1), encoded by lil:LA_0325 or caby:Cabys_569 or lbj:LBJ_2359 or ape:APE_1245.1 or amo:Anamo_1314 or npu:Npun_F2137 or bxe:Bxe_C1266.

Retinol metabolism
- Retinol + NAD ⇌ Retinal + NADH + H+ in the cytosol. Retinol Dehydrogenase (EC 1.1.1.1, 1.1.1.105), encoded by lil:LA_0325 or lbj:LBJ_2359 or ape:APE_1245.1 or bxe:Bxe_C1266.

cyanate degradation
- H2CO3 + H+ ⇌ H2O + CO2 in the cytosol. Carbonic acid hydro-lyase (EC 4.2.1.1), encoded by lbj:LBJ_0583 or laj:A0128_02965 or mei:Msip34_0490.

Penicillin and cephalosporin biosynthesis
- Penam + H2O ⇌ Carboxylic acid + 6-Aminopenicillanate in the cytosol. Penicillin amidohydrolase (EC 3.5.1.11), encoded by lbj:LBJ_2713.
- Cephalosporin C + H2O ⇌ Deacetylcephalosporin C + Acetate + H+ in the cytosol. Cephalosporin-C acetylhdrolase (EC 3.1.1.41), encoded by lbj:LBJ_1652.

superpathway of (Kdo)2-lipid A biosynthesis
- D-Ribulose5-phosphate ⇌ D-Arabinose5-phosphate in the cytosol. D-Arabinose-5-Phosphate Aldose-Ketose-Isomerase (EC 5.3.1.13), encoded by lbj:LBJ_0034 or bmar:HF888_03850.

dTDP-3-acetamido-alpha-D-fucose biosynthesis
- dTDP-4-oxo-6-deoxy-D-glucose ⇌ TDP-3-keto-6-deoxy--alphaD-galactose in the cytosol. Dtdp-4-Dehydro-6-Deoxy-Alpha-D-Glucopyranose:Dtdp-3-Dehydro-6-Deoxy-Alpha-D-Galactopyranose Isomerase (EC 5.3.2.3), encoded by ag:AAS55720.
- dTDP-3-amino-3,6-dideoxy-alpha-D-galactopyranose + 2-Oxoglutarate ⇌ TDP-3-keto-6-deoxy--alphaD-galactose + L-Glutamate in the cytosol. Dtdp-3-Amino-3,6-Dideoxy-Alpha-D-Galactopyranose:2-Oxoglutarate Aminotransferase (EC 2.6.1.90), encoded by ag:AAS55722.

Caprolactam degradation
- 2-Oxepanone + H2O → 6-Hydroxyhexanoate + H+ in the cytosol. epsilon-Caprolactone lactonohydrolase (EC 3.1.1.-, 3.1.1.17), encoded by xfr:BER92_04810 or oli:FKG96_17325.
- N-Cyclohexylformamide + H+ ⇌ Cyclohexyl isocyanide + H2O in the cytosol. N-cyclohexylformamide hydro-lyase (EC 4.2.1.103), encoded by lmay:DPV73_02790.

pyruvate fermentation to acetate and lactate I
- NAD + CoA + Pyruvate ⇌ Acetyl-CoA + NADH + CO2 in the cytosol. Pyruvate Dehydrogenase (EC 1.2.1.-, 1.2.1.M10, 1.2.4.1), encoded by lbj:LBJ_2124 or lbj:LBJ_1966 or lbj:LBJ_2037 or lbj:LBJ_1967 or lbj:LBJ_1968 or sen:SACE_4756 or lbl:LBL_1389.

superpathway of cytosolic glycolysis (plants), pyruvate dehydrogenase and TCA cycle
- NAD + CoA + 2-Oxoglutarate ⇌ Succinyl-CoA + NADH + CO2 in the cytosol. 2-Oxoglutarate dehydrogenase complex (EC 1.2.1.M9, 1.2.4.2, 1.8.1.4), encoded by lbj:LBJ_2124 or lbj:LBJ_2125 or lbj:LBJ_2037 or mmob:F6R98_02375 or lbj:LBJ_2123 or lbl:LBL_1389.

D-Alanine metabolism
- L-Alanine ⇌ D-Alanine in the cytosol. ALAR (EC 5.1.1.1), encoded by lbj:LBJ_4232.
- 2 D-Alanine + ATP → Ala-Ala + ADP + Phosphate + H+ in the cytosol. ALAALAr (EC 6.3.2.4), encoded by lbj:LBJ_2005 or lbj:LBJ_1946 or thq:T2812B_01870.

Biosynthesis of 12-, 14- and 16-membered macrolides
- Abomacetin + S-Adenosyl-homocysteine + H+ ⇌ Erythromycin C + S-Adenosyl-L-methionine in the cytosol. S-Adenosyl-L-Methionine:Erythromycin-C 3''-O-Methyltransferase (EC 2.1.1.254), encoded by sen:SACE_0728.
- Erythromycin B + S-Adenosyl-homocysteine + H+ ⇌ Erythromycin D + S-Adenosyl-L-methionine in the cytosol. S-Adenosyl-L-Methionine:Erythromycin-D 3''-O-Methyltransferase (EC 2.1.1.254), encoded by sen:SACE_0728.

Ethylbenzene degradation
- Benzoyl acetyl-CoA + CoA ⇌ Benzoyl-CoA + Acetyl-CoA in the cytosol. R05506 (EC 2.3.1.-, 2.3.1.16), encoded by lmay:DPV73_04530 or lbj:LBJ_1020.

unsaturated, even numbered fatty acid beta-oxidation
- 3-Hydroxybutanoyl-CoA ⇌ H2O + Crotonyl-CoA in the cytosol. Atech2 (EC 4.2.1.119, 4.2.1.17, 4.2.1.55), encoded by lie:LIF_A2931 or lbj:LBJ_0289 or lbj:LBJ_2508 or lwl:FHG68_12360.

glycerol degradation V
- Phosphoenolpyruvate + Glycerone → Pyruvate + Glycerone-phosphate in the cytosol. Phosphoenolpyruvate:glycerone phosphotransferase (EC 2.7.1.121), encoded by rfs:C1I64_08745.

Aminoacyl-tRNA biosynthesis
- Glu-tRNA(Gln) + H2O + ATP + L-Glutamine ⇌ Gln-tRNA(Gln) + ADP + Phosphate + L-Glutamate + H+ in the cytosol. Glu-Trna(Gln):L-Glutamine Amido-Ligase(Adp-Forming) (EC 6.3.5.7), encoded by lbj:LBJ_1661 or lbj:LBJ_2784 or lbj:LBJ_1660.
- Asn-tRNA(Asn) + ADP + Phosphate + L-Glutamate + 2 H+ ⇌ Asp-tRNA(Asn) + H2O + ATP + L-Glutamine in the cytosol. Asp-tRNA(Asn):L-glutamine amido-ligase (ADP-forming) (EC 6.3.5.6), encoded by lbj:LBJ_1661 or lbj:LBJ_2784 or lbj:LBJ_1660.

Ether lipid metabolism
- Plasmenylethanolamine + H2O ⇌ 2-Acyl-1-(1-alkenyl)-sn-glycero-3-phosphate + H+ + Aminoethanol in the cytosol. R07385 (EC 3.1.4.4), encoded by fsi:Flexsi_0525.

Primary bile acid biosynthesis
- (25R)-3alpha,7alpha-Dihydroxy-5beta-cholestanoyl-CoA ⇌ (25S)-3alpha,7alpha-Dihydroxy-5beta-cholestanoyl-CoA in the cytosol. 3alpha,7alpha-dihydroxy-5beta-cholestanoyl-CoA 25-epimerase (EC 5.1.99.4), encoded by lbj:LBJ_0567.
- (25R)-3alpha,7alpha,12alpha-Trihydroxy-5beta-cholestan-26-oyl-CoA ⇌ (25S)-3alpha,7alpha,12alpha-Trihydroxy-5beta-cholestan-26-oyl-CoA in the cytosol. 3alpha,7alpha,12alpha-trihydroxy-5beta-cholestan-26-oyl-CoA25-epimerase (EC 5.1.99.4), encoded by lbj:LBJ_0567.

Synthesis and degradation of ketone bodies
- HMG-CoA → Acetyl-CoA + Acetoacetate in the cytosol. Hydroxymethylglutaryl Coenzyme A Lyase (EC 4.1.3.4), encoded by lbl:LBL_2733.
- Acetoacetate + Succinyl-CoA ⇌ Succinate + Acetoacetyl-CoA in the cytosol. Succinyl-Coa:Acetoacetate Coa-Transferase (EC 2.8.3.5), encoded by lbj:LBJ_2183.

Kdo transfer to lipid IVA III (Chlamydia)
- CMP-KDO + kdo2-lipid iva ⇌ Kdo3-lipid IVA + CMP + H+ in the cytosol. Cmp-3-Deoxy-D-Manno-Oct-2-Ulosonate:(Kdo)2-Lipid Iva 3-Deoxy-D-Manno-Oct-2-Ulosonate Transferase [(2->8) Glycosidic Bond-Forming] (EC 2.4.99.14), encoded by lbj:LBJ_0976 or abg:Asbog_01676 or hhl:Halha_2401.

Lysine degradation
- L-Lysine ⇌ L-beta-Lysine in the cytosol. L-Lysine 2,3-aminomutase (EC 5.4.3.2), encoded by lbj:LBJ_2006 or lbj:LBJ_4222.
- 5-Oxopentanoate + H2O + NAD ⇌ Glutarate + NADH + 2 H+ in the cytosol. glutarate-semialdehyde:NAD+ oxidoreductase (EC 1.2.1.20), encoded by lmay:DPV73_05970 or lwl:FHG68_18935.

C5-Branched dibasic acid metabolism
- Itaconate + ATP + CoA ⇌ Itaconyl-CoA + ADP + Phosphate in the cytosol. Itaconate--CoA ligase (ADP-forming) (EC 6.2.1.5), encoded by lbj:LBJ_2273 or lbj:LBJ_2274.

Indole alkaloid biosynthesis
- Tryptamine + Secologanin → Strictosidine + H2O in the cytosol. 3-alpha(S)-Strictosidine tryptamine-lyase (EC 4.3.3.2), encoded by lbl:LBL_0235.

Biosynthesis of vancomycin group antibiotics
- dTDP 1-ester with (6R)-5,6-dihydro-4-hydroxy-6-methyl-5-oxo-2H-pyran + Pyridoxamine phosphate ⇌ dTDP-3-amino-2,3,6-trideoxy-D-threo-hexopyranos-4-ulose + Pyridoxal phosphate in the cytosol. rxn04480, encoded by pvd:CFBP1590__4426.
- (S)-4-Hydroxymandelate + FMN ⇌ 4-Hydroxybenzoylformate + FMNH2 in the cytosol. rxn04482, encoded by drm:Dred_1257.

Polyketide sugar unit biosynthesis
- dTDP-3-oxo-4,6-dideoxy-D-glucose + L-Glutamate ⇌ dTDP-3-amino-3,4,6-trideoxy-D-glucose + 2-Oxoglutarate in the cytosol. Dtdp-3-Amino-3,4,6-Trideoxy-D-Glucose:2-Oxoglutarate Aminotransferase (EC 2.6.1.-), encoded by pvd:CFBP1590__4426.
- dTDP-3-amino-3,4,6-trideoxy-alpha-D-glucose + 2 S-Adenosyl-L-methionine → dTDP-alpha-D-desosamine + 2 S-Adenosyl-homocysteine + 2 H+ in the cytosol. S-Adenosyl-L-Methionine:Dtdp-3-Amino-3,4,6-Trideoxy-Alpha-D-Glucopyranose 3-N,N-Dimethyltransferase (EC 2.1.1.234), encoded by mcab:HXZ27_06155.

superpathway of seleno-compound metabolism
- O-Acetyl-L-serine + Selenide ⇌ Acetate + Selenocysteine in the cytosol. O3-Acetyl-L-serine acetate-lyase (adding hydrogen sulfide) (EC 2.5.1.47), encoded by lbj:LBJ_1227 or lbj:LBJ_1097 or lmay:DPV73_13490.

Carbon fixation in photosynthetic organisms
- D-fructose-6-phosphate + Glyceraldehyde3-phosphate ⇌ D-Xylulose5-phosphate + D-Erythrose4-phosphate in the cytosol. Transketolase, Putative (EC 2.2.1.1), encoded by lbj:LBJ_2615 or lbj:LBJ_1644.
- Glycerone-phosphate + D-Erythrose4-phosphate ⇌ Sedoheptulose 1,7-bisphosphate in the cytosol. Sedoheptulose 1,7-Bisphosphate D-Glyceraldehyde-3-Phosphate-Lyase (EC 4.1.2.-, 4.1.2.13), encoded by lbj:LBJ_1098.

Steroid hormone biosynthesis
- Estrone 3-sulfate + H2O → Estrone + Sulfate + H+ in the cytosol. Estrone 3-sulfate sulfohydrolase (EC 3.1.6.1, 3.1.6.2), encoded by vir:X953_15095 or meku:HUW50_24170 or meku:HUW50_24125.

molybdenum cofactor biosynthesis
- Molybdopterin + ATP ⇌ 5'-O-{[({[(5aR,8R,9aR)-2-amino-4-oxo-6-sulfanyl-7-sulfido-3,5,5a,8,9a,10-hexahydro-4H-pyrano[3,2-g]pteridin-8-yl]methoxy}phosphinato)oxy]phosphinato}adenosine + PPi in the cytosol. ATP:molybdopterin adenylyltransferase (EC 2.7.7.75), encoded by rpne:NCTC8284_03738.
- Molybdate + 5'-O-{[({[(5aR,8R,9aR)-2-amino-4-oxo-6-sulfanyl-7-sulfido-3,5,5a,8,9a,10-hexahydro-4H-pyrano[3,2-g]pteridin-8-yl]methoxy}phosphinato)oxy]phosphinato}adenosine + H+ ⇌ Mo-molybdopterin + H2O + AMP in the cytosol. Adenylyl-Molybdopterin:Molybdate Molybdate Transferase (Amp-Forming) (EC 2.10.1.1), encoded by aai:AARI_04680 or iva:Isova_2221.

4-hydroxyphenylacetate degradation
- 4-Hydroxy-2-ketopimelate ⇌ Pyruvate + 4-Oxobutanoate in the cytosol. 4-Hydroxy-2-Oxo-Heptandioate Succinate Semialdehyde-Lyase (Pyruvate-Forming) (EC 4.1.2.-, 4.1.2.52), encoded by mvz:myaer102_12110.

enterobacterial common antigen biosynthesis
- UDP-N-acetylglucosamine + Undecaprenylphosphate ⇌ Undecaprenyl diphospho N-acetyl-glucosamine + UMP in the cytosol. Udp-N-Acetyl-D-Glucosamine:Undecaprenyl-Phosphate N-Acetyl-D-Glucosamine Phosphotransferase (EC 2.7.8.33), encoded by lwl:FHG68_05450 or dti:Desti_2538 or gur:Gura_3046.

Arachidonic acid metabolism
- 15(S)-HPETE + 2 GSH → Oxidized glutathione + 15(S)-HETE + H2O in the cytosol. Glutathione: 15-HPETE oxidoreductase (EC 1.11.1.9), encoded by lbj:LBJ_2958 or lbj:LBJ_2622 or tap:GZ22_01620.
- 5(S)-HPETE + 2 GSH → 5-HETE + H2O + Oxidized glutathione in the cytosol. Glutathione: 5-HPETE oxidoreductase (EC 1.11.1.9), encoded by lbj:LBJ_2958 or lbj:LBJ_2622 or tap:GZ22_01620.

Toluene degradation
- Benzoylsuccinyl-CoA + CoA ⇌ Succinyl-CoA + Benzoyl-CoA in the cytosol. rxn03867 (EC 2.3.1.-, 2.3.1.M17), encoded by gme:Gmet_1528.

Styrene degradation
- Acrylamide + H2O → Acrylate + NH3 in the cytosol. Acrylamidase (EC 3.5.1.4), encoded by lagg:B0E33_10030.
- 2-Hydroxy-6-oxoocta-2,4,7-trienoate + H2O → Oxopent-4-enoate + H+ + Acrylate in the cytosol. 2-Hydroxy-6-oxoocta-2,4,7-trienoate formylhydrolase (EC 3.7.1.9), encoded by masw:AM586_18645.

Glycosphingolipid biosynthesis - ganglio series
- GM2 + H2O ⇌ N-Acetyl-beta-D-galactosamine + GM3 in the cytosol. N-Acetyl-D-galactosaminyl-(N-acetylneuraminyl)-D-galactosyl-D- glucosylceramide N-acetylhexosaminohydrolase (EC 3.2.1.52), encoded by ark:D6B99_12610.

Xylene degradation
- 2-Hydroxy-5-methyl-cis,cis-muconic semialdehyde + H2O → 2-Hydroxy-cis-hex-2,4-dienoate + Formate + H+ in the cytosol. 2-Hydroxy-5-methyl-cis,cis-muconic-semialdehyde formylhydrolase (EC 3.7.1.9), encoded by masw:AM586_18645.

S-methyl-5'-thioadenosine degradation III
- H2O + H+ + 5-Methylthioadenosine ⇌ 5'-Deoxy-5'-methylthioinosine + NH3 in the cytosol. S-Methyl-5'-Thioadenosine Amidohydrolase (EC 3.5.4.31), encoded by lbj:LBJ_0379.

Cyanoamino acid metabolism
- L-3-Cyanoalanine + L-Glutamate ⇌ gamma-Glutamyl-beta-cyanoalanine + H2O in the cytosol. (5-Glutamyl)-peptide:amino-acid 5-glutamyltransferase (EC 2.3.2.2), encoded by lbj:LBJ_1904.

Taurine and hypotaurine metabolism
- Taurine + (5-L-Glutamyl)-peptide ⇌ 5-Glutamyl-taurine + Peptide in the cytosol. (5-L-Glutamyl)-Peptide:Taurine 5-Glutamyltransferase (EC 2.3.2.2), encoded by lbj:LBJ_1904.

benzoyl-CoA degradation I (aerobic)
- NADPH + O2 + H+ + Benzoyl-CoA → 2,3-Dihydro-2,3-dihydroxybenzoyl-CoA + H2O + NADP in the cytosol. Benzoyl-Coa,Nadph:Oxygen Oxidoreductase (2,3-Hydroxylating) (EC 1.14.12.21, 1.14.13.208), encoded by azr:CJ010_18915.

Novobiocin biosynthesis
- Descarbamoylnovobiocin + Carbamoylphosphate ⇌ Novobiocin + Phosphate in the cytosol. rxn04588 (EC 2.1.3.12), encoded by ag:AAF67507.

beta-alanine biosynthesis II
- ATP + CoA + Propionate → PPi + AMP + H+ + Propionyl-CoA in the cytosol. Propionate--Coa Ligase (EC 6.2.1.1, 6.2.1.17), encoded by lbj:LBJ_2938.

iron reduction and absorption
- 2 Fe2+ [extracellular] → 2 Fe2+ [cytosol]. RXN-9458.ce, no gene assigned.

L-proline biosynthesis II (from arginine)
- H2O + 2 H+ + Citrulline → CO2 + NH3 + Ornithine in the cytosol. L-Citrulline N5-carbamoyldihydrolase (EC 3.5.1.20), no gene assigned.

L-leucine degradation I
- NAD + CoA + 4MOP → Isovaleryl-CoA + NADH + CO2 in the cytosol. 4-Methyl-2-Oxopentanoate:Nad+ Oxidoreductase (Coa-Mehtylpropanoylating) (EC 1.2.1.25), no gene assigned.

C4 photosynthetic carbon assimilation cycle, NAD-ME type
- L-Alanine [extracellular] → L-Alanine [cytosol]. L-alanine transport via diffusion (extracellular to periplasm), no gene assigned.